AGORA2 Enterococcus faecium UAA721: Tyrosine metabolism
Organism: Enterococcus faecium UAA721
5 reactions and 8 genes.

- L-dopa + H+ → CO2 + Dopamine in the cytosol. 3-Hydroxy-L-Tyrosine Carboxy-Lyase (EC 4.1.1.28), encoded by 1157459.3.325.peg or 1157459.3.392.peg.
- NAD+ + Prephenate → 3-(4-hydroxyphenyl)pyruvate + CO2 + NADH in the cytosol. prephenate dehydrogenase (EC 1.3.1.12), encoded by 1157459.3.687_15.peg.
- 2-Oxoglutarate + L-tyrosine ⇌ 3-(4-hydroxyphenyl)pyruvate + L-glutamate in the cytosol. Tyrosine Transaminase (EC 2.6.1.1, 2.6.1.5, 2.6.1.57, 2.6.1.9), encoded by 1157459.3.1548_21.peg or 1157459.3.1674_21.peg or 1157459.3.1869_21.peg or 1157459.3.1950_21.peg.
- NADP+ + Prephenate → 3-(4-hydroxyphenyl)pyruvate + CO2 + NADPH in the cytosol. PrephenateNADP+ oxidoreductase(decarboxylating) (EC 1.3.1.13), encoded by SKC_RS13700.
- H+ + L-tyrosine → CO2 + Tyramine in the cytosol. L-Tyrosine Carboxy-Lyase (EC 4.1.1.25, 4.1.1.28), encoded by 1157459.3.325.peg or 1157459.3.392.peg.

Genes: 1157459.3.325.peg, 1157459.3.392.peg, 1157459.3.687_15.peg, SKC_RS13700, 1157459.3.1548_21.peg, 1157459.3.1674_21.peg, 1157459.3.1869_21.peg, 1157459.3.1950_21.peg